Amino sugar and nucleotide sugar metabolism in Lactiplantibacillus plantarum
Subsystem of Lactobacillus plantarum strain C410L1 (Tjmoutinho/Lactobacillus), a genome-scale metabolic model of Lactiplantibacillus plantarum. It holds 15 reactions and 17 genes.
The model file names no subsystems; reactions are grouped by the subsystem or pathway that their identifiers have in BiGG, VMH, KEGG or MetaCyc, so a group may be only a fragment of its pathway.

1. N-Acetylneuraminate pyruvate-lyase (N-acetyl-D-mannosamine-forming) (rxn01322_c), EC 2.7.1.59, 4.1.3.3, 4.2.1.66
   Neu5Ac <=> Pyruvate + N-Acetyl-D-mannosamine  (cytosol)
   Genes: 1590_._310_._peg_._2533 or 1590_._310_._peg_._2533

2. ATP:N-acyl-D-mannosamine 6-phosphotransferase (rxn01951_c), EC 2.7.1.60
   ATP + N-Acetyl-D-mannosamine <=> ADP + H+ + N-Acetylmannosamine 6-phosphate  (cytosol)
   Genes: 1590_._310_._peg_._2534 or 1590_._310_._peg_._3043

3. N-Acetyl-D-glucosamine 6-phosphate 2-epimerase (rxn01506_c), EC 5.1.3.9
   N-Acetyl-D-glucosamine 6-phosphate <=> N-Acetylmannosamine 6-phosphate  (cytosol)
   Genes: 1590_._310_._peg_._2532

4. CDP-3,6-dideoxy-D-glucose 2-epimerase (rxn02975_c), EC 5.1.3.10
   CDPparatose <=> CDPtyvelose  (cytosol)
   Genes: 1590_._310_._peg_._1490

5. N-Acetyl-D-glucosamine-6-phosphate amidohydrolase (rxn01484_c), EC 3.5.1.25
   H2O + N-Acetyl-D-glucosamine 6-phosphate <=> Acetate + D-Glucosamine phosphate  (cytosol)
   Genes: 1590_._310_._peg_._2019

6. D-glucosamine-6-phosphate aminohydrolase (ketol isomerizing) (rxn00552_c), EC 3.5.99.6
   H2O + D-Glucosamine phosphate => NH3 + D-fructose-6-phosphate  (cytosol)
   Genes: 1590_._310_._peg_._2274

7. D-Glucosamine 1-phosphate 1,6-phosphomutase (rxn01485_c), EC 5.4.2.10
   D-Glucosamine1-phosphate <=> D-Glucosamine phosphate  (cytosol)
   Genes: 1590_._310_._peg_._1849

8. UDP-N-acetylmuramate:NADP+ oxidoreductase (rxn02285_c), EC 1.1.1.158, 1.3.1.98
   NADP + UDP-MurNAc <=> NADPH + H+ + UDP-N-acetylglucosamine enolpyruvate  (cytosol)
   Genes: 1590_._310_._peg_._1855

9. Phosphoenolpyruvate:UDP-N-acetyl-D-glucosamine 1-carboxyvinyl-transferase (rxn00461_c), EC 2.5.1.7
   UDP-N-acetylglucosamine + Phosphoenolpyruvate <=> Phosphate + UDP-N-acetylglucosamine enolpyruvate  (cytosol)
   Genes: 1590_._310_._peg_._2071 or 1590_._310_._peg_._475

10. Acetyl-CoA:D-glucosamine-1-phosphate N-acetyltransferase (rxn03638_c), EC 2.3.1.157
   Acetyl-CoA + D-Glucosamine1-phosphate => CoA + H+ + N-Acetyl-D-glucosamine1-phosphate  (cytosol)
   Genes: 1590_._310_._peg_._2090 and 1590_._310_._peg_._2090

11. UTP:N-acetyl-alpha-D-glucosamine-1-phosphate uridylyltransferase (rxn00293_c), EC 2.7.7.23
   UTP + N-Acetyl-D-glucosamine1-phosphate <=> PPi + UDP-N-acetylglucosamine  (cytosol)
   Genes: (1590_._310_._peg_._2090 and 1590_._310_._peg_._2090) or 1590_._310_._peg_._2457

12. UDP-N-acetyl-D-glucosamine 2-epimerase (rxn00292_c), EC 3.2.1.183, 5.1.3.14
   H2O + UDP-N-acetylglucosamine => UDP + N-Acetyl-D-mannosamine  (cytosol)
   Genes: 1590_._310_._peg_._1490

13. UDP-N-acetyl-D-glucosamine 4-epimerase (rxn00295_c), EC 5.1.3.2, 5.1.3.7
   UDP-N-acetylglucosamine <=> UDP-N-acetyl-D-galactosamine  (cytosol)
   Genes: 1590_._310_._peg_._1946 or 1590_._310_._peg_._2598 or 1590_._310_._peg_._700

14. UDP-N-acetyl-D-glucosamine 2-epimerase (rxn00297_c), EC 5.1.3.14
   UDP-N-acetylglucosamine <=> UDP-N-acetyl-D-mannosamine  (cytosol)
   Genes: 1590_._310_._peg_._1490

15. ATP:D-galacturonate 1-phosphotransferase (rxn01455_c), EC 2.7.1.44
   ATP + D-Galacturonate <=> ADP + H+ + D-Galacturonate 1-phosphate  (cytosol)
   Genes: 1590_._310_._peg_._1177